# Cardiolipin Biosynthesis CL(a-15:0/18:0/i-20:0/a-21:0) (SMP0239855)

Organism: Homo sapiens
Category: Metabolite Pathway / Metabolic

## Description
Cardiolipin (CL) is an important component of the inner mitochondrial membrane where it constitutes about 20% of the total lipid composition. It is essential for the optimal function of numerous enzymes that are involved in mitochondrial energy metabolism (Wikipedia). Cardiolipin biosynthesis occurs mainly in the mitochondria, but there also exists an alternative synthesis route for CDP-diacylglycerol that takes place in the endoplasmic reticulum. This second route may supplement this pathway. All membrane-localized enzymes are coloured dark green in the image. First, dihydroxyacetone phosphate (or glycerone phosphate) from glycolysis is used by the cytosolic enzyme glycerol-3-phosphate dehydrogenase [NAD(+)] to synthesize sn-glycerol 3-phosphate. Second, the mitochondrial outer membrane enzyme glycerol-3-phosphate acyltransferase esterifies an acyl-group to the sn-1 position of sn-glycerol 3-phosphate to form 1-acyl-sn-glycerol 3-phosphate (lysophosphatidic acid or LPA). Third, the enzyme 1-acyl-sn-glycerol-3-phosphate acyltransferase converts LPA into phosphatidic acid (PA or 1,2-diacyl-sn-glycerol 3-phosphate) by esterifying an acyl-group to the sn-2 position of the glycerol backbone. PA is then transferred to the inner mitochondrial membrane to continue cardiolipin synthesis. Fourth, magnesium-dependent phosphatidate cytidylyltransferase catalyzes the conversion of PA into CDP-diacylglycerol. Fifth, CDP-diacylglycerol--glycerol-3-phosphate 3-phosphatidyltransferase synthesizes phosphatidylglycerophosphate (PGP). Sixth, phosphatidylglycerophosphatase and protein-tyrosine phosphatase dephosphorylates PGP to form phosphatidylglycerol (PG). Last, cardiolipin synthase catalyzes the synthesis of cardiolipin by transferring a phosphatidyl group from a second CDP-diacylglycerol to PG. It requires a divalent metal cation cofactor.

## Reactions among these elements
1. Dihydroxyacetone phosphate + NADH => Glycerol 3-phosphate + NAD; enzyme: Glycerol-3-phosphate dehydrogenase [NAD(+)], cytoplasmic (GPD1)

## Proteins
Glycerol-3-phosphate dehydrogenase [NAD(+)], cytoplasmic (GPD1, P21695); 1-Acyl-sn-glycerol-3-phosphate acyltransferase epsilon (AGPAT5, Q9NUQ2); Phosphatidate cytidylyltransferase 2 (CDS2, O95674); CDP-diacylglycerol--glycerol-3-phosphate 3-phosphatidyltransferase, mitochondrial (PGS1, Q32NB8); Phosphatidylglycerophosphatase and protein-tyrosine phosphatase 1 (PTPMT1, Q8WUK0); Cardiolipin synthase (CRLS1, Q9UJA2); Glycerol-3-phosphate acyltransferase

## Genes in the diagram
GPAM

## Metabolites
Anteisopentadecanoyl-CoA; CDP-DG(i-20:0/a-21:0); Coenzyme A; Cytidine monophosphate; Cytidine triphosphate; Dihydroxyacetone phosphate; Glycerol 3-phosphate; Hydrogen Ion; NAD; NADH; PG(16:0/16:0); Phosphate; Pyrophosphate; Stearoyl-CoA; Water

## References
PMID 16678169, PMID 21173190, PMID 22409430, PMID 16460752, PMID 24549054, PMID 7772607, PMID 14702039, PMID 17974005